# Galactose metabolism - Desulfovibrio sp. 86
KEGG pathway delf00052
Organism: Desulfovibrio sp. 86 (Prokaryotes > Bacteria > Thermodesulfobacteriota > Desulfovibrio)
Derived from the reference map by orthology, which does not show that the pathway is active here.
Only part of this genome's gene assignments is listed here.
Class: Metabolism > Carbohydrate metabolism

Reactions
  D-Tagatose 6-phosphate <=> D-Tagatose 1,6-bisphosphate. D-Tagatose 6-phosphate + ATP <=> D-Tagatose 1,6-bisphosphate + ADP (R03236, EC 2.7.1.11). Catalysed by 6-phosphofructokinase 1: pfkA (DESU86_0147).
  D-Tagatose 6-phosphate <=> D-Tagatose 1,6-bisphosphate. CTP + D-Tagatose 6-phosphate <=> CDP + D-Tagatose 1,6-bisphosphate (R03237, EC 2.7.1.11). Catalysed by 6-phosphofructokinase 1: pfkA.
  D-Tagatose 6-phosphate <=> D-Tagatose 1,6-bisphosphate. UTP + D-Tagatose 6-phosphate <=> UDP + D-Tagatose 1,6-bisphosphate (R03238, EC 2.7.1.11). Catalysed by 6-phosphofructokinase 1: pfkA.
  D-Tagatose 6-phosphate <=> D-Tagatose 1,6-bisphosphate. ITP + D-Tagatose 6-phosphate <=> IDP + D-Tagatose 1,6-bisphosphate (R03239, EC 2.7.1.11). Catalysed by 6-phosphofructokinase 1: pfkA.
  D-Glucose 1-phosphate <=> UDP-glucose. UTP + D-Glucose 1-phosphate <=> Diphosphate + UDP-glucose (R00289, EC 2.7.7.9). Catalysed by UTP--glucose-1-phosphate uridylyltransferase: gtaB (DESU86_2651).
  D-Glucose 1-phosphate <=> alpha-D-Glucose 6-phosphate (R00959, EC 5.4.2.2). Catalysed by phosphoglucomutase: celB (DESU86_3327); phosphomannomutase / phosphoglucomutase: xanA (DESU86_2122).
